Reactions with no subsystem in an organism or community that the file does not name (part 2 of 4)
Subsystem of allOutput (diCenzo-GC/S_meliloti_pSymA_swapping), a genome-scale metabolic model of an organism or community that the file does not name. It holds 453 reactions and 370 genes.

113. 7-methyl-trans-oct-2-enoyl-ACP:NAD+ oxidoreductase (A-specific) (rxn05440_c0), EC 1.3.1.0
   NADH + H+ + 7-methyl-trans-oct-2-enoyl-ACP -> NAD + 7-methyl-octanoyl-ACP  (cytosol)
   Genes: (Annotated_BL225C.CDS.7655 or Annotated_BL225C.CDS.10487) or (Annotated_BL225C.CDS.11282)

114. 5-methyl-trans-hex-2-enoyl-ACP:NAD+ oxidoreductase (A-specific) (rxn05439_c0), EC 1.3.1.0
   NADH + H+ + 5-methyl-trans-hex-2-enoyl-ACP -> NAD + 5-methyl-hexanoyl-ACP  (cytosol)
   Genes: (Annotated_BL225C.CDS.7655 or Annotated_BL225C.CDS.10487) or (Annotated_BL225C.CDS.11282)

115. Nod factor sulfotransferase (rxnNDBS8)
   cpdNFIM7 + 3-phosphoadenylylsulfate <-> cpdNodF + Adenosine 3-5-bisphosphate  (cytosol)
   Genes: Annotated_BL225C.CDS.11557

116. Adenosine 3',5'-bisphosphate 3'(2')-phosphohydrolase (rxn00137_c0), EC 3.1.3.7
   H2O + Adenosine 3-5-bisphosphate -> H+ + Phosphate + AMP  (cytosol)
   Genes: Annotated_BL225C.CDS.12659 or Annotated_BL225C.CDS.9443

117. 4-methyl-3-oxo-hexanoyl-ACP:NADP+ oxidoreductase (rxn05360_c0), EC 1.1.1.0
   NADPH + H+ + 4-methyl-3-oxo-hexanoyl-ACP <-> NADP + 4-methyl-3-hydroxy-hexanoyl-ACP  (cytosol)
   Genes: (Annotated_BL225C.CDS.9974 or Annotated_BL225C.CDS.7476 or Annotated_BL225C.CDS.8579 or Annotated_BL225C.CDS.12239 or Annotated_BL225C.CDS.11895 or Annotated_BL225C.CDS.11781 or Annotated_BL225C.CDS.9510 or Annotated_BL225C.CDS.10534 or Annotated_BL225C.CDS.10604 or Annotated_BL225C.CDS.8758 or Annotated_BL225C.CDS.9282 or Annotated_BL225C.CDS.7908 or Annotated_BL225C.CDS.10198 or Annotated_BL225C.CDS.9513 or Annotated_BL225C.CDS.13631 or Annotated_BL225C.CDS.11763 or Annotated_BL225C.CDS.13170 or Annotated_BL225C.CDS.9484 or Annotated_BL225C.CDS.11895 or Annotated_BL225C.CDS.8583 or Annotated_BL225C.CDS.7583) or (Annotated_BL225C.CDS.10952 or Annotated_BL225C.CDS.11645 or Annotated_BL225C.CDS.3958)

118. 4-methyl-3-hydroxy-hexanoyl-ACP hydro-lyase (rxn05361_c0), EC 4.2.1.0
   4-methyl-3-hydroxy-hexanoyl-ACP <-> H2O + 4-methyl-trans-hex-2-enoyl-ACP  (cytosol)
   Genes: Annotated_BL225C.CDS.8276 or Annotated_BL225C.CDS.8886

119. 4-methyl-trans-hex-2-enoyl-ACP:NADP+ oxidoreductase (A-specific) (rxn05362_c0), EC 1.3.1.0
   NADPH + H+ + 4-methyl-trans-hex-2-enoyl-ACP -> NADP + 4-methyl-hexanoyl-ACP  (cytosol)
   Genes: Annotated_BL225C.CDS.12904

120. 4-methyl-hexanoyl-ACP:malonyl-[acyl-carrier-protein] C-acyltransferase (decarboxylating) (rxn05363_c0), EC 2.3.1.0
   H+ + Malonyl-acyl-carrierprotein- + 4-methyl-hexanoyl-ACP -> CO2 + ACP + 6-methyl-3-oxo-octanoyl-ACP  (cytosol)
   Genes: (Annotated_BL225C.CDS.7989 and (Annotated_BL225C.CDS.7910 or Annotated_BL225C.CDS.8884 or Annotated_BL225C.CDS.8885)) or Annotated_BL225C.CDS.10488

121. 6-methyl-3-oxo-octanoyl-ACP:NADP+ oxidoreductase (rxn05364_c0), EC 1.1.1.0
   NADPH + H+ + 6-methyl-3-oxo-octanoyl-ACP <-> NADP + 6-methyl-3-hydroxy-octanoyl-ACP  (cytosol)
   Genes: (Annotated_BL225C.CDS.9974 or Annotated_BL225C.CDS.7476 or Annotated_BL225C.CDS.8579 or Annotated_BL225C.CDS.12239 or Annotated_BL225C.CDS.11895 or Annotated_BL225C.CDS.11781 or Annotated_BL225C.CDS.9510 or Annotated_BL225C.CDS.10534 or Annotated_BL225C.CDS.10604 or Annotated_BL225C.CDS.8758 or Annotated_BL225C.CDS.9282 or Annotated_BL225C.CDS.7908 or Annotated_BL225C.CDS.10198 or Annotated_BL225C.CDS.9513 or Annotated_BL225C.CDS.13631 or Annotated_BL225C.CDS.11763 or Annotated_BL225C.CDS.13170 or Annotated_BL225C.CDS.9484 or Annotated_BL225C.CDS.11895 or Annotated_BL225C.CDS.8583 or Annotated_BL225C.CDS.7583) or (Annotated_BL225C.CDS.10952 or Annotated_BL225C.CDS.11645 or Annotated_BL225C.CDS.3958)

122. 6-methyl-3-hydroxy-octanoyl-ACP hydro-lyase (rxn05365_c0), EC 4.2.1.0
   6-methyl-3-hydroxy-octanoyl-ACP <-> H2O + 6-methyl-trans-oct-2-enoyl-ACP  (cytosol)
   Genes: Annotated_BL225C.CDS.8276 or Annotated_BL225C.CDS.8886

123. 6-methyl-trans-oct-2-enoyl-ACP:NADP+ oxidoreductase (A-specific) (rxn05366_c0), EC 1.3.1.0
   NADPH + H+ + 6-methyl-trans-oct-2-enoyl-ACP -> NADP + 6-methyl-octanoyl-ACP  (cytosol)
   Genes: Annotated_BL225C.CDS.12904

124. 6-methyl-octanoyl-ACP:malonyl-[acyl-carrier-protein] C-acyltransferase (decarboxylating) (rxn05367_c0), EC 2.3.1.0
   H+ + Malonyl-acyl-carrierprotein- + 6-methyl-octanoyl-ACP -> CO2 + ACP + 8-methyl-3-oxo-decanoyl-ACP  (cytosol)
   Genes: (Annotated_BL225C.CDS.7989 and (Annotated_BL225C.CDS.7910 or Annotated_BL225C.CDS.8884 or Annotated_BL225C.CDS.8885)) or Annotated_BL225C.CDS.10488

125. 8-methyl-3-oxo-decanoyl-ACP:NADP+ oxidoreductase (rxn05368_c0), EC 1.1.1.0
   NADPH + H+ + 8-methyl-3-oxo-decanoyl-ACP <-> NADP + 8-methyl-3-hydroxy-decanoyl-ACP  (cytosol)
   Genes: (Annotated_BL225C.CDS.9974 or Annotated_BL225C.CDS.7476 or Annotated_BL225C.CDS.8579 or Annotated_BL225C.CDS.12239 or Annotated_BL225C.CDS.11895 or Annotated_BL225C.CDS.11781 or Annotated_BL225C.CDS.9510 or Annotated_BL225C.CDS.10534 or Annotated_BL225C.CDS.10604 or Annotated_BL225C.CDS.8758 or Annotated_BL225C.CDS.9282 or Annotated_BL225C.CDS.7908 or Annotated_BL225C.CDS.10198 or Annotated_BL225C.CDS.9513 or Annotated_BL225C.CDS.13631 or Annotated_BL225C.CDS.11763 or Annotated_BL225C.CDS.13170 or Annotated_BL225C.CDS.9484 or Annotated_BL225C.CDS.11895 or Annotated_BL225C.CDS.8583 or Annotated_BL225C.CDS.7583) or (Annotated_BL225C.CDS.10952 or Annotated_BL225C.CDS.11645 or Annotated_BL225C.CDS.3958)

126. 8-methyl-3-hydroxy-decanoyl-ACP hydro-lyase (rxn05369_c0), EC 4.2.1.0
   8-methyl-3-hydroxy-decanoyl-ACP <-> H2O + 8-methyl-trans-dec-2-enoyl-ACP  (cytosol)
   Genes: Annotated_BL225C.CDS.8276 or Annotated_BL225C.CDS.8886

127. 8-methyl-trans-dec-2-enoyl-ACP:NADP+ oxidoreductase (A-specific) (rxn05370_c0), EC 1.3.1.0
   NADPH + H+ + 8-methyl-trans-dec-2-enoyl-ACP -> NADP + 8-methyl-decanoyl-ACP  (cytosol)
   Genes: Annotated_BL225C.CDS.12904

128. 8-methyl-decanoyl-ACP:malonyl-[acyl-carrier-protein] C-acyltransferase (decarboxylating) (rxn05371_c0), EC 2.3.1.0
   H+ + Malonyl-acyl-carrierprotein- + 8-methyl-decanoyl-ACP -> CO2 + ACP + 10-methyl-3-oxo-dodecanoyl-ACP  (cytosol)
   Genes: (Annotated_BL225C.CDS.7989 and (Annotated_BL225C.CDS.7910 or Annotated_BL225C.CDS.8884 or Annotated_BL225C.CDS.8885)) or Annotated_BL225C.CDS.10488

129. 10-methyl-3-oxo-dodecanoyl-ACP:NADP+ oxidoreductase (rxn05372_c0), EC 1.1.1.0
   NADPH + H+ + 10-methyl-3-oxo-dodecanoyl-ACP <-> NADP + 10-methyl-3-hydroxy-dodecanoyl-ACP  (cytosol)
   Genes: (Annotated_BL225C.CDS.9974 or Annotated_BL225C.CDS.7476 or Annotated_BL225C.CDS.8579 or Annotated_BL225C.CDS.12239 or Annotated_BL225C.CDS.11895 or Annotated_BL225C.CDS.11781 or Annotated_BL225C.CDS.9510 or Annotated_BL225C.CDS.10534 or Annotated_BL225C.CDS.10604 or Annotated_BL225C.CDS.8758 or Annotated_BL225C.CDS.9282 or Annotated_BL225C.CDS.7908 or Annotated_BL225C.CDS.10198 or Annotated_BL225C.CDS.9513 or Annotated_BL225C.CDS.13631 or Annotated_BL225C.CDS.11763 or Annotated_BL225C.CDS.13170 or Annotated_BL225C.CDS.9484 or Annotated_BL225C.CDS.11895 or Annotated_BL225C.CDS.8583 or Annotated_BL225C.CDS.7583) or (Annotated_BL225C.CDS.10952 or Annotated_BL225C.CDS.11645 or Annotated_BL225C.CDS.3958)

130. 10-methyl-3-hydroxy-dodecanoyl-ACP hydro-lyase (rxn05373_c0), EC 4.2.1.0
   10-methyl-3-hydroxy-dodecanoyl-ACP <-> H2O + 10-methyl-trans-dodec-2-enoyl-ACP  (cytosol)
   Genes: Annotated_BL225C.CDS.8276 or Annotated_BL225C.CDS.8886

131. 10-methyl-trans-dodec-2-enoyl-ACP:NADP+ oxidoreductase (A-specific) (rxn05374_c0), EC 1.3.1.0
   NADPH + H+ + 10-methyl-trans-dodec-2-enoyl-ACP -> NADP + 10-methyl-dodecanoyl-ACP  (cytosol)
   Genes: Annotated_BL225C.CDS.12904

132. 10-methyl-dodecanoyl-ACP:malonyl-[acyl-carrier-protein] C-acyltransferase (decarboxylating) (rxn05375_c0), EC 2.3.1.0
   H+ + Malonyl-acyl-carrierprotein- + 10-methyl-dodecanoyl-ACP -> CO2 + ACP + 12-methyl-3-oxo-tetra-decanoyl-ACP  (cytosol)
   Genes: (Annotated_BL225C.CDS.7989 and (Annotated_BL225C.CDS.7910 or Annotated_BL225C.CDS.8884 or Annotated_BL225C.CDS.8885)) or Annotated_BL225C.CDS.10488

133. 12-methyl-3-oxo-tetra-decanoyl-ACP:NADP+ oxidoreductase (rxn05376_c0), EC 1.1.1.0
   NADPH + H+ + 12-methyl-3-oxo-tetra-decanoyl-ACP <-> NADP + 12-methyl-3-hydroxy-tetra-decanoyl-ACP  (cytosol)
   Genes: (Annotated_BL225C.CDS.9974 or Annotated_BL225C.CDS.7476 or Annotated_BL225C.CDS.8579 or Annotated_BL225C.CDS.12239 or Annotated_BL225C.CDS.11895 or Annotated_BL225C.CDS.11781 or Annotated_BL225C.CDS.9510 or Annotated_BL225C.CDS.10534 or Annotated_BL225C.CDS.10604 or Annotated_BL225C.CDS.8758 or Annotated_BL225C.CDS.9282 or Annotated_BL225C.CDS.7908 or Annotated_BL225C.CDS.10198 or Annotated_BL225C.CDS.9513 or Annotated_BL225C.CDS.13631 or Annotated_BL225C.CDS.11763 or Annotated_BL225C.CDS.13170 or Annotated_BL225C.CDS.9484 or Annotated_BL225C.CDS.11895 or Annotated_BL225C.CDS.8583 or Annotated_BL225C.CDS.7583) or (Annotated_BL225C.CDS.10952 or Annotated_BL225C.CDS.11645 or Annotated_BL225C.CDS.3958)

134. 12-methyl-3-hydroxy-tetra-decanoyl-ACP hydro-lyase (rxn05377_c0), EC 4.2.1.0
   12-methyl-3-hydroxy-tetra-decanoyl-ACP <-> H2O + 12-methyl-trans-tetra-dec-2-enoyl-ACP  (cytosol)
   Genes: Annotated_BL225C.CDS.8276 or Annotated_BL225C.CDS.8886

135. 12-methyl-trans-tetra-dec-2-enoyl-ACP:NADP+ oxidoreductase (A-specific) (rxn05378_c0), EC 1.3.1.0
   NADPH + H+ + 12-methyl-trans-tetra-dec-2-enoyl-ACP -> NADP + 12-methyl-tetra-decanoyl-ACP  (cytosol)
   Genes: Annotated_BL225C.CDS.12904

136. 12-methyl-tetra-decanoyl-ACP:malonyl-[acyl-carrier-protein] C-acyltransferase (decarboxylating) (rxn05379_c0), EC 2.3.1.0
   H+ + Malonyl-acyl-carrierprotein- + 12-methyl-tetra-decanoyl-ACP -> CO2 + ACP + 14-methyl-3-oxo-hexa-decanoyl-ACP  (cytosol)
   Genes: (Annotated_BL225C.CDS.7989 and (Annotated_BL225C.CDS.7910 or Annotated_BL225C.CDS.8884 or Annotated_BL225C.CDS.8885)) or Annotated_BL225C.CDS.10488

137. 14-methyl-3-oxo-hexa-decanoyl-ACP:NADP+ oxidoreductase (rxn05380_c0), EC 1.1.1.0
   NADPH + H+ + 14-methyl-3-oxo-hexa-decanoyl-ACP <-> NADP + 14-methyl-3-hydroxy-hexa-decanoyl-ACP  (cytosol)
   Genes: (Annotated_BL225C.CDS.9974 or Annotated_BL225C.CDS.7476 or Annotated_BL225C.CDS.8579 or Annotated_BL225C.CDS.12239 or Annotated_BL225C.CDS.11895 or Annotated_BL225C.CDS.11781 or Annotated_BL225C.CDS.9510 or Annotated_BL225C.CDS.10534 or Annotated_BL225C.CDS.10604 or Annotated_BL225C.CDS.8758 or Annotated_BL225C.CDS.9282 or Annotated_BL225C.CDS.7908 or Annotated_BL225C.CDS.10198 or Annotated_BL225C.CDS.9513 or Annotated_BL225C.CDS.13631 or Annotated_BL225C.CDS.11763 or Annotated_BL225C.CDS.13170 or Annotated_BL225C.CDS.9484 or Annotated_BL225C.CDS.11895 or Annotated_BL225C.CDS.8583 or Annotated_BL225C.CDS.7583) or (Annotated_BL225C.CDS.10952 or Annotated_BL225C.CDS.11645 or Annotated_BL225C.CDS.3958)

138. 14-methyl-3-hydroxy-hexa-decanoyl-ACP hydro-lyase (rxn05381_c0), EC 4.2.1.0
   14-methyl-3-hydroxy-hexa-decanoyl-ACP <-> H2O + 14-methyl-trans-hexa-dec-2-enoyl-ACP  (cytosol)
   Genes: Annotated_BL225C.CDS.8276 or Annotated_BL225C.CDS.8886

139. 14-methyl-trans-hexa-dec-2-enoyl-ACP:NADP+ oxidoreductase (A-specific) (rxn05382_c0), EC 1.3.1.0
   NADPH + H+ + 14-methyl-trans-hexa-dec-2-enoyl-ACP -> NADP + 14-methyl-hexa-decanoyl-ACP  (cytosol)
   Genes: Annotated_BL225C.CDS.12904

140. 14-methyl-hexa-decanoyl-ACP:[acyl-carrier-protein] transferase (rxn05452_c0), EC 2.3.1.0
   CoA + 14-methyl-hexa-decanoyl-ACP -> ACP + fa12coa  (cytosol)
   Genes: unknown gene

141. anteisoheptadecanoyl-glycerol-3-phosphate O-acyltransferase (rxn10206_c0), EC 2.3.1.15
   Glycerol-3-phosphate + fa12coa -> CoA + 1-anteisoheptadecanoyl-sn-glycerol 3-phosphate  (cytosol)
   Genes: Annotated_BL225C.CDS.1000 and Annotated_BL225C.CDS.7988

142. anteisoheptadecanoyl-1-acylglycerol-3-phosphate O-acyltransferase (rxn10215_c0), EC 2.3.1.51
   fa12coa + 1-anteisoheptadecanoyl-sn-glycerol 3-phosphate -> CoA + 1,2-dianteisoheptadecanoyl-sn-glycerol 3-phosphate  (cytosol)
   Genes: Annotated_BL225C.CDS.7271 or Annotated_BL225C.CDS.7185

143. anteisoheptadecanoyl-Diacylglycerol kinase (rxn10254_c0), EC 2.7.1.107
   ATP + 1,2-Dianteisoheptadecanoyl-sn-glycerol <-> ADP + 1,2-dianteisoheptadecanoyl-sn-glycerol 3-phosphate  (cytosol)
   Genes: Annotated_BL225C.CDS.8767

144. anteisoheptadecanoyl-phosphatidate cytidylyltransferase (rxn10221_c0), EC 2.7.7.41
   1,2-dianteisoheptadecanoyl-sn-glycerol 3-phosphate + CTP <-> PPi + CDP-1,2-dianteisoheptadecanoylglycerol  (cytosol)
   Genes: Annotated_BL225C.CDS.7272 or Annotated_BL225C.CDS.8272

145. anteisoheptadecanoyl-CDPdiacylglycerol-serine O-phosphatidyltransferase (rxn10227_c0), EC 2.7.8.8
   L-Serine + CDP-1,2-dianteisoheptadecanoylglycerol -> H+ + CMP + Dianteisoheptadecanoylphosphatidylserine  (cytosol)
   Genes: Annotated_BL225C.CDS.7888 or (Annotated_BL225C.CDS.4598)

146. anteisoheptadecanoyl-phosphatidylserine decarboxylase (rxn10233_c0), EC 4.1.1.65
   2 H+ + Dianteisoheptadecanoylphosphatidylserine <-> CO2 + Dianteisoheptadecanoylphosphatidylethanolamine  (cytosol)
   Genes: Annotated_BL225C.CDS.7887

147. anteisoheptadecanoyl-CDPdiacylglycerol:sn-glycerol-3-phosphate 3-phosphatidyltransferase (rxn10260_c0), EC 2.7.8.5
   Glycerol-3-phosphate + CDP-1,2-dianteisoheptadecanoylglycerol <-> CMP + Dianteisoheptadecanoylphosphatidylglycerophosphate  (cytosol)
   Genes: Annotated_BL225C.CDS.7270 or Annotated_BL225C.CDS.7936

148. anteisoheptadecanoyl-Phosphatidylglycerophosphate phosphohydrolase (rxn10266_c0), EC 3.1.3.27
   H2O + Dianteisoheptadecanoylphosphatidylglycerophosphate -> H+ + Phosphate + Dianteisoheptadecanoylphosphatidylglycerol  (cytosol)
   Genes: Annotated_BL225C.CDS.10213

149. 14-methyl-trans-hexa-dec-2-enoyl-ACP:NAD+ oxidoreductase (A-specific) (rxn05438_c0), EC 1.3.1.0
   NADH + H+ + 14-methyl-trans-hexa-dec-2-enoyl-ACP -> NAD + 14-methyl-hexa-decanoyl-ACP  (cytosol)
   Genes: (Annotated_BL225C.CDS.7655 or Annotated_BL225C.CDS.10487) or (Annotated_BL225C.CDS.11282)

150. 12-methyl-trans-tetra-dec-2-enoyl-ACP:NAD+ oxidoreductase (A-specific) (rxn05437_c0), EC 1.3.1.0
   NADH + H+ + 12-methyl-trans-tetra-dec-2-enoyl-ACP -> NAD + 12-methyl-tetra-decanoyl-ACP  (cytosol)
   Genes: (Annotated_BL225C.CDS.7655 or Annotated_BL225C.CDS.10487) or (Annotated_BL225C.CDS.11282)

151. 10-methyl-trans-dodec-2-enoyl-ACP:NAD+ oxidoreductase (A-specific) (rxn05436_c0), EC 1.3.1.0
   NADH + H+ + 10-methyl-trans-dodec-2-enoyl-ACP -> NAD + 10-methyl-dodecanoyl-ACP  (cytosol)
   Genes: (Annotated_BL225C.CDS.7655 or Annotated_BL225C.CDS.10487) or (Annotated_BL225C.CDS.11282)

152. 8-methyl-trans-dec-2-enoyl-ACP:NAD+ oxidoreductase (A-specific) (rxn05435_c0), EC 1.3.1.0
   NADH + H+ + 8-methyl-trans-dec-2-enoyl-ACP -> NAD + 8-methyl-decanoyl-ACP  (cytosol)
   Genes: (Annotated_BL225C.CDS.7655 or Annotated_BL225C.CDS.10487) or (Annotated_BL225C.CDS.11282)

153. 6-methyl-trans-oct-2-enoyl-ACP:NAD+ oxidoreductase (A-specific) (rxn05434_c0), EC 1.3.1.0
   NADH + H+ + 6-methyl-trans-oct-2-enoyl-ACP -> NAD + 6-methyl-octanoyl-ACP  (cytosol)
   Genes: (Annotated_BL225C.CDS.7655 or Annotated_BL225C.CDS.10487) or (Annotated_BL225C.CDS.11282)

154. 4-methyl-trans-hex-2-enoyl-ACP:NAD+ oxidoreductase (A-specific) (rxn05433_c0), EC 1.3.1.0
   NADH + H+ + 4-methyl-trans-hex-2-enoyl-ACP -> NAD + 4-methyl-hexanoyl-ACP  (cytosol)
   Genes: (Annotated_BL225C.CDS.7655 or Annotated_BL225C.CDS.10487) or (Annotated_BL225C.CDS.11282)

155. 2-methylpropionyl-ACP:malonyl-[acyl-carrier-protein] C-acyltransferase (decarboxylating) (rxn05409_c0), EC 2.3.1.0
   H+ + Malonyl-acyl-carrierprotein- + isobutyryl-ACP -> CO2 + ACP + 4-methyl-3-oxo-pentanoyl-ACP  (cytosol)
   Genes: (Annotated_BL225C.CDS.7989 and (Annotated_BL225C.CDS.7910 or Annotated_BL225C.CDS.8884 or Annotated_BL225C.CDS.8885)) or Annotated_BL225C.CDS.10488

156. 4-methyl-3-oxo-pentanoyl-ACP:NADP+ oxidoreductase (rxn05410_c0), EC 1.1.1.0
   NADPH + H+ + 4-methyl-3-oxo-pentanoyl-ACP <-> NADP + 4-methyl-3-hydroxy-pentanoyl-ACP  (cytosol)
   Genes: (Annotated_BL225C.CDS.9974 or Annotated_BL225C.CDS.7476 or Annotated_BL225C.CDS.8579 or Annotated_BL225C.CDS.12239 or Annotated_BL225C.CDS.11895 or Annotated_BL225C.CDS.11781 or Annotated_BL225C.CDS.9510 or Annotated_BL225C.CDS.10534 or Annotated_BL225C.CDS.10604 or Annotated_BL225C.CDS.8758 or Annotated_BL225C.CDS.9282 or Annotated_BL225C.CDS.7908 or Annotated_BL225C.CDS.10198 or Annotated_BL225C.CDS.9513 or Annotated_BL225C.CDS.13631 or Annotated_BL225C.CDS.11763 or Annotated_BL225C.CDS.13170 or Annotated_BL225C.CDS.9484 or Annotated_BL225C.CDS.11895 or Annotated_BL225C.CDS.8583 or Annotated_BL225C.CDS.7583) or (Annotated_BL225C.CDS.10952 or Annotated_BL225C.CDS.11645 or Annotated_BL225C.CDS.3958)

157. 4-methyl-3-hydroxy-pentanoyl-ACP hydro-lyase (rxn05411_c0), EC 4.2.1.0
   4-methyl-3-hydroxy-pentanoyl-ACP <-> H2O + 4-methyl-trans-pent-2-enoyl-ACP  (cytosol)
   Genes: Annotated_BL225C.CDS.8276 or Annotated_BL225C.CDS.8886

158. 4-methyl-trans-pent-2-enoyl-ACP:NADP+ oxidoreductase (A-specific) (rxn05412_c0), EC 1.3.1.0
   NADPH + H+ + 4-methyl-trans-pent-2-enoyl-ACP -> NADP + 4-methyl-pentanoyl-ACP  (cytosol)
   Genes: Annotated_BL225C.CDS.12904

159. 4-methyl-pentanoyl-ACP:malonyl-[acyl-carrier-protein] C-acyltransferase (decarboxylating) (rxn05413_c0), EC 2.3.1.0
   H+ + Malonyl-acyl-carrierprotein- + 4-methyl-pentanoyl-ACP -> CO2 + ACP + 6-methyl-3-oxo-heptanoyl-ACP  (cytosol)
   Genes: (Annotated_BL225C.CDS.7989 and (Annotated_BL225C.CDS.7910 or Annotated_BL225C.CDS.8884 or Annotated_BL225C.CDS.8885)) or Annotated_BL225C.CDS.10488

160. 6-methyl-3-oxo-heptanoyl-ACP:NADP+ oxidoreductase (rxn05414_c0), EC 1.1.1.0
   NADPH + H+ + 6-methyl-3-oxo-heptanoyl-ACP <-> NADP + 6-methyl-3-hydroxy-heptanoyl-ACP  (cytosol)
   Genes: (Annotated_BL225C.CDS.9974 or Annotated_BL225C.CDS.7476 or Annotated_BL225C.CDS.8579 or Annotated_BL225C.CDS.12239 or Annotated_BL225C.CDS.11895 or Annotated_BL225C.CDS.11781 or Annotated_BL225C.CDS.9510 or Annotated_BL225C.CDS.10534 or Annotated_BL225C.CDS.10604 or Annotated_BL225C.CDS.8758 or Annotated_BL225C.CDS.9282 or Annotated_BL225C.CDS.7908 or Annotated_BL225C.CDS.10198 or Annotated_BL225C.CDS.9513 or Annotated_BL225C.CDS.13631 or Annotated_BL225C.CDS.11763 or Annotated_BL225C.CDS.13170 or Annotated_BL225C.CDS.9484 or Annotated_BL225C.CDS.11895 or Annotated_BL225C.CDS.8583 or Annotated_BL225C.CDS.7583) or (Annotated_BL225C.CDS.10952 or Annotated_BL225C.CDS.11645 or Annotated_BL225C.CDS.3958)

161. 6-methyl-3-hydroxy-heptanoyl-ACP hydro-lyase (rxn05415_c0), EC 4.2.1.0
   6-methyl-3-hydroxy-heptanoyl-ACP <-> H2O + 6-methyl-trans-hept-2-enoyl-ACP  (cytosol)
   Genes: Annotated_BL225C.CDS.8276 or Annotated_BL225C.CDS.8886

162. 6-methyl-trans-hept-2-enoyl-ACP:NADP+ oxidoreductase (A-specific) (rxn05416_c0), EC 1.3.1.0
   NADPH + H+ + 6-methyl-trans-hept-2-enoyl-ACP -> NADP + 6-methyl-heptanoyl-ACP  (cytosol)
   Genes: Annotated_BL225C.CDS.12904

163. 6-methyl-heptanoyl-ACP:malonyl-[acyl-carrier-protein] C-acyltransferase (decarboxylating) (rxn05417_c0), EC 2.3.1.0
   H+ + Malonyl-acyl-carrierprotein- + 6-methyl-heptanoyl-ACP -> CO2 + ACP + 8-methyl-3-oxo-nonanoyl-ACP  (cytosol)
   Genes: (Annotated_BL225C.CDS.7989 and (Annotated_BL225C.CDS.7910 or Annotated_BL225C.CDS.8884 or Annotated_BL225C.CDS.8885)) or Annotated_BL225C.CDS.10488

164. 8-methyl-3-oxo-nonanoyl-ACP:NADP+ oxidoreductase (rxn05418_c0), EC 1.1.1.0
   NADPH + H+ + 8-methyl-3-oxo-nonanoyl-ACP <-> NADP + 8-methyl-3-hydroxy-nonanoyl-ACP  (cytosol)
   Genes: (Annotated_BL225C.CDS.9974 or Annotated_BL225C.CDS.7476 or Annotated_BL225C.CDS.8579 or Annotated_BL225C.CDS.12239 or Annotated_BL225C.CDS.11895 or Annotated_BL225C.CDS.11781 or Annotated_BL225C.CDS.9510 or Annotated_BL225C.CDS.10534 or Annotated_BL225C.CDS.10604 or Annotated_BL225C.CDS.8758 or Annotated_BL225C.CDS.9282 or Annotated_BL225C.CDS.7908 or Annotated_BL225C.CDS.10198 or Annotated_BL225C.CDS.9513 or Annotated_BL225C.CDS.13631 or Annotated_BL225C.CDS.11763 or Annotated_BL225C.CDS.13170 or Annotated_BL225C.CDS.9484 or Annotated_BL225C.CDS.11895 or Annotated_BL225C.CDS.8583 or Annotated_BL225C.CDS.7583) or (Annotated_BL225C.CDS.10952 or Annotated_BL225C.CDS.11645 or Annotated_BL225C.CDS.3958)

165. 8-methyl-3-hydroxy-nonanoyl-ACP hydro-lyase (rxn05419_c0), EC 4.2.1.0
   8-methyl-3-hydroxy-nonanoyl-ACP <-> H2O + 8-methyl-trans-non-2-enoyl-ACP  (cytosol)
   Genes: Annotated_BL225C.CDS.8276 or Annotated_BL225C.CDS.8886

166. 8-methyl-trans-non-2-enoyl-ACP:NADP+ oxidoreductase (A-specific) (rxn05420_c0), EC 1.3.1.0
   NADPH + H+ + 8-methyl-trans-non-2-enoyl-ACP -> NADP + 8-methyl-nonanoyl-ACP  (cytosol)
   Genes: Annotated_BL225C.CDS.12904

167. 8-methyl-nonanoyl-ACP:malonyl-[acyl-carrier-protein] C-acyltransferase (decarboxylating) (rxn05421_c0), EC 2.3.1.0
   H+ + Malonyl-acyl-carrierprotein- + 8-methyl-nonanoyl-ACP -> CO2 + ACP + 10-methyl-3-oxo-undecanoyl-ACP  (cytosol)
   Genes: (Annotated_BL225C.CDS.7989 and (Annotated_BL225C.CDS.7910 or Annotated_BL225C.CDS.8884 or Annotated_BL225C.CDS.8885)) or Annotated_BL225C.CDS.10488

168. 10-methyl-3-oxo-undecanoyl-ACP:NADP+ oxidoreductase (rxn05422_c0), EC 1.1.1.0
   NADPH + H+ + 10-methyl-3-oxo-undecanoyl-ACP <-> NADP + 10-methyl-3-hydroxy-undecanoyl-ACP  (cytosol)
   Genes: (Annotated_BL225C.CDS.9974 or Annotated_BL225C.CDS.7476 or Annotated_BL225C.CDS.8579 or Annotated_BL225C.CDS.12239 or Annotated_BL225C.CDS.11895 or Annotated_BL225C.CDS.11781 or Annotated_BL225C.CDS.9510 or Annotated_BL225C.CDS.10534 or Annotated_BL225C.CDS.10604 or Annotated_BL225C.CDS.8758 or Annotated_BL225C.CDS.9282 or Annotated_BL225C.CDS.7908 or Annotated_BL225C.CDS.10198 or Annotated_BL225C.CDS.9513 or Annotated_BL225C.CDS.13631 or Annotated_BL225C.CDS.11763 or Annotated_BL225C.CDS.13170 or Annotated_BL225C.CDS.9484 or Annotated_BL225C.CDS.11895 or Annotated_BL225C.CDS.8583 or Annotated_BL225C.CDS.7583) or (Annotated_BL225C.CDS.10952 or Annotated_BL225C.CDS.11645 or Annotated_BL225C.CDS.3958)

169. 10-methyl-3-hydroxy-undecanoyl-ACP hydro-lyase (rxn05423_c0), EC 4.2.1.0
   10-methyl-3-hydroxy-undecanoyl-ACP <-> H2O + 10-methyl-trans-undec-2-enoyl-ACP  (cytosol)
   Genes: Annotated_BL225C.CDS.8276 or Annotated_BL225C.CDS.8886

170. 10-methyl-trans-undec-2-enoyl-ACP:NADP+ oxidoreductase (A-specific) (rxn05424_c0), EC 1.3.1.0
   NADPH + H+ + 10-methyl-trans-undec-2-enoyl-ACP -> NADP + 10-methyl-undecanoyl-ACP  (cytosol)
   Genes: Annotated_BL225C.CDS.12904

171. 10-methyl-undecanoyl-ACP:malonyl-[acyl-carrier-protein] C-acyltransferase (decarboxylating) (rxn05425_c0), EC 2.3.1.0
   H+ + Malonyl-acyl-carrierprotein- + 10-methyl-undecanoyl-ACP -> CO2 + ACP + 12-methyl-3-oxo-tridecanoyl-ACP  (cytosol)
   Genes: (Annotated_BL225C.CDS.7989 and (Annotated_BL225C.CDS.7910 or Annotated_BL225C.CDS.8884 or Annotated_BL225C.CDS.8885)) or Annotated_BL225C.CDS.10488

172. 12-methyl-3-oxo-tridecanoyl-ACP:NADP+ oxidoreductase (rxn05426_c0), EC 1.1.1.0
   NADPH + H+ + 12-methyl-3-oxo-tridecanoyl-ACP <-> NADP + 12-methyl-3-hydroxy-tridecanoyl-ACP  (cytosol)
   Genes: (Annotated_BL225C.CDS.9974 or Annotated_BL225C.CDS.7476 or Annotated_BL225C.CDS.8579 or Annotated_BL225C.CDS.12239 or Annotated_BL225C.CDS.11895 or Annotated_BL225C.CDS.11781 or Annotated_BL225C.CDS.9510 or Annotated_BL225C.CDS.10534 or Annotated_BL225C.CDS.10604 or Annotated_BL225C.CDS.8758 or Annotated_BL225C.CDS.9282 or Annotated_BL225C.CDS.7908 or Annotated_BL225C.CDS.10198 or Annotated_BL225C.CDS.9513 or Annotated_BL225C.CDS.13631 or Annotated_BL225C.CDS.11763 or Annotated_BL225C.CDS.13170 or Annotated_BL225C.CDS.9484 or Annotated_BL225C.CDS.11895 or Annotated_BL225C.CDS.8583 or Annotated_BL225C.CDS.7583) or (Annotated_BL225C.CDS.10952 or Annotated_BL225C.CDS.11645 or Annotated_BL225C.CDS.3958)

173. 12-methyl-3-hydroxy-tridecanoyl-ACP hydro-lyase (rxn05427_c0), EC 4.2.1.0
   12-methyl-3-hydroxy-tridecanoyl-ACP <-> H2O + 12-methyl-trans-tridec-2-enoyl-ACP  (cytosol)
   Genes: Annotated_BL225C.CDS.8276 or Annotated_BL225C.CDS.8886

174. 12-methyl-trans-tridec-2-enoyl-ACP:NADP+ oxidoreductase (A-specific) (rxn05428_c0), EC 1.3.1.0
   NADPH + H+ + 12-methyl-trans-tridec-2-enoyl-ACP -> NADP + 12-methyl-tridecanoyl-ACP  (cytosol)
   Genes: Annotated_BL225C.CDS.12904

175. 12-methyl-tridecanoyl-ACP:malonyl-[acyl-carrier-protein] C-acyltransferase (decarboxylating) (rxn05429_c0), EC 2.3.1.0
   H+ + Malonyl-acyl-carrierprotein- + 12-methyl-tridecanoyl-ACP -> CO2 + ACP + 14-methyl-3-oxo-pentadecanoyl-ACP  (cytosol)
   Genes: (Annotated_BL225C.CDS.7989 and (Annotated_BL225C.CDS.7910 or Annotated_BL225C.CDS.8884 or Annotated_BL225C.CDS.8885)) or Annotated_BL225C.CDS.10488

176. 14-methyl-3-oxo-pentadecanoyl-ACP:NADP+ oxidoreductase (rxn05430_c0), EC 1.1.1.0
   NADPH + H+ + 14-methyl-3-oxo-pentadecanoyl-ACP <-> NADP + 14-methyl-3-hydroxy-pentadecanoyl-ACP  (cytosol)
   Genes: (Annotated_BL225C.CDS.9974 or Annotated_BL225C.CDS.7476 or Annotated_BL225C.CDS.8579 or Annotated_BL225C.CDS.12239 or Annotated_BL225C.CDS.11895 or Annotated_BL225C.CDS.11781 or Annotated_BL225C.CDS.9510 or Annotated_BL225C.CDS.10534 or Annotated_BL225C.CDS.10604 or Annotated_BL225C.CDS.8758 or Annotated_BL225C.CDS.9282 or Annotated_BL225C.CDS.7908 or Annotated_BL225C.CDS.10198 or Annotated_BL225C.CDS.9513 or Annotated_BL225C.CDS.13631 or Annotated_BL225C.CDS.11763 or Annotated_BL225C.CDS.13170 or Annotated_BL225C.CDS.9484 or Annotated_BL225C.CDS.11895 or Annotated_BL225C.CDS.8583 or Annotated_BL225C.CDS.7583) or (Annotated_BL225C.CDS.10952 or Annotated_BL225C.CDS.11645 or Annotated_BL225C.CDS.3958)

177. 14-methyl-3-hydroxy-pentadecanoyl-ACP hydro-lyase (rxn05431_c0), EC 4.2.1.0
   14-methyl-3-hydroxy-pentadecanoyl-ACP <-> H2O + 14-methyl-trans-pentadec-2-enoyl-ACP  (cytosol)
   Genes: Annotated_BL225C.CDS.8276 or Annotated_BL225C.CDS.8886

178. 14-methyl-trans-pentadec-2-enoyl-ACP:NADP+ oxidoreductase (A-specific) (rxn05432_c0), EC 1.3.1.0
   NADPH + H+ + 14-methyl-trans-pentadec-2-enoyl-ACP -> NADP + 14-methyl-pentadecanoyl-ACP  (cytosol)
   Genes: Annotated_BL225C.CDS.12904

179. 14-methyl-trans-pentadec-2-enoyl-ACP:NAD+ oxidoreductase (A-specific) (rxn05450_c0), EC 1.3.1.0
   NADH + H+ + 14-methyl-trans-pentadec-2-enoyl-ACP -> NAD + 14-methyl-pentadecanoyl-ACP  (cytosol)
   Genes: (Annotated_BL225C.CDS.7655 or Annotated_BL225C.CDS.10487) or (Annotated_BL225C.CDS.11282)

180. 12-methyl-trans-tridec-2-enoyl-ACP:NAD+ oxidoreductase (A-specific) (rxn05449_c0), EC 1.3.1.0
   NADH + H+ + 12-methyl-trans-tridec-2-enoyl-ACP -> NAD + 12-methyl-tridecanoyl-ACP  (cytosol)
   Genes: (Annotated_BL225C.CDS.7655 or Annotated_BL225C.CDS.10487) or (Annotated_BL225C.CDS.11282)

181. 10-methyl-trans-undec-2-enoyl-ACP:NAD+ oxidoreductase (A-specific) (rxn05448_c0), EC 1.3.1.0
   NADH + H+ + 10-methyl-trans-undec-2-enoyl-ACP -> NAD + 10-methyl-undecanoyl-ACP  (cytosol)
   Genes: (Annotated_BL225C.CDS.7655 or Annotated_BL225C.CDS.10487) or (Annotated_BL225C.CDS.11282)

182. 8-methyl-trans-non-2-enoyl-ACP:NAD+ oxidoreductase (A-specific) (rxn05447_c0), EC 1.3.1.0
   NADH + H+ + 8-methyl-trans-non-2-enoyl-ACP -> NAD + 8-methyl-nonanoyl-ACP  (cytosol)
   Genes: (Annotated_BL225C.CDS.7655 or Annotated_BL225C.CDS.10487) or (Annotated_BL225C.CDS.11282)

183. 6-methyl-trans-hept-2-enoyl-ACP:NAD+ oxidoreductase (A-specific) (rxn05446_c0), EC 1.3.1.0
   NADH + H+ + 6-methyl-trans-hept-2-enoyl-ACP -> NAD + 6-methyl-heptanoyl-ACP  (cytosol)
   Genes: (Annotated_BL225C.CDS.7655 or Annotated_BL225C.CDS.10487) or (Annotated_BL225C.CDS.11282)

184. 4-methyl-trans-pent-2-enoyl-ACP:NAD+ oxidoreductase (A-specific) (rxn05445_c0), EC 1.3.1.0
   NADH + H+ + 4-methyl-trans-pent-2-enoyl-ACP -> NAD + 4-methyl-pentanoyl-ACP  (cytosol)
   Genes: (Annotated_BL225C.CDS.7655 or Annotated_BL225C.CDS.10487) or (Annotated_BL225C.CDS.11282)

185. 3-Oxooctodecanoyl-ACP:malonyl-[acyl-carrier-protein] C-acyltransferase (decarboxylating) (rxn05460_c0), EC 2.3.1.0
   H+ + Malonyl-acyl-carrierprotein- + hexadecanoyl-acp -> CO2 + ACP + 3-Oxooctodecanoyl-ACP  (cytosol)
   Genes: (Annotated_BL225C.CDS.7989 and (Annotated_BL225C.CDS.7910 or Annotated_BL225C.CDS.8884 or Annotated_BL225C.CDS.8885)) or Annotated_BL225C.CDS.10488

186. 3-Hydroxyoctodecanoyl-ACP:NADP+ oxidoreductase (rxn05461_c0), EC 1.1.1.0
   NADPH + H+ + 3-Oxooctodecanoyl-ACP <-> NADP + 3-Hydroxyoctodecanoyl-ACP  (cytosol)
   Genes: (Annotated_BL225C.CDS.9974 or Annotated_BL225C.CDS.7476 or Annotated_BL225C.CDS.8579 or Annotated_BL225C.CDS.12239 or Annotated_BL225C.CDS.11895 or Annotated_BL225C.CDS.11781 or Annotated_BL225C.CDS.9510 or Annotated_BL225C.CDS.10534 or Annotated_BL225C.CDS.10604 or Annotated_BL225C.CDS.8758 or Annotated_BL225C.CDS.9282 or Annotated_BL225C.CDS.7908 or Annotated_BL225C.CDS.10198 or Annotated_BL225C.CDS.9513 or Annotated_BL225C.CDS.13631 or Annotated_BL225C.CDS.11763 or Annotated_BL225C.CDS.13170 or Annotated_BL225C.CDS.9484 or Annotated_BL225C.CDS.11895 or Annotated_BL225C.CDS.8583 or Annotated_BL225C.CDS.7583) or (Annotated_BL225C.CDS.10952 or Annotated_BL225C.CDS.11645 or Annotated_BL225C.CDS.3958)

187. trans-Octodec-2-enoyl-ACP hydro-lyase (rxn05462_c0), EC 4.2.1.0
   3-Hydroxyoctodecanoyl-ACP <-> H2O + trans-Octodec-2-enoyl-ACP  (cytosol)
   Genes: Annotated_BL225C.CDS.8276 or Annotated_BL225C.CDS.8886

188. Octodecanoyl-ACP:NADP+ oxidoreductase (A-specific) (rxn05463_c0), EC 1.3.1.0
   NADPH + H+ + trans-Octodec-2-enoyl-ACP -> NADP + Octodecanoyl-ACP  (cytosol)
   Genes: Annotated_BL225C.CDS.12904

189. trans-Octodec-2-enoyl-ACP:NAD+ oxidoreductase (A-specific) (rxn05464_c0), EC 1.3.1.0
   NADH + H+ + trans-Octodec-2-enoyl-ACP -> NAD + Octodecanoyl-ACP  (cytosol)
   Genes: (Annotated_BL225C.CDS.7655 or Annotated_BL225C.CDS.10487) or (Annotated_BL225C.CDS.11282)

190. diacylglycerol kinase (n-C18:1) (rxn08300_c0), EC 2.7.1.107
   1,2-Diacyl-sn-glycerol dioctadec-11-enoyl + ATP <-> ADP + 1,2-dioctadec-11-enoyl-sn-glycerol 3-phosphate  (cytosol)
   Genes: Annotated_BL225C.CDS.8767

191. CDP-diacylglycerol synthetase (n-C18:1) (rxn08312_c0), EC 2.7.7.41
   1,2-dioctadec-11-enoyl-sn-glycerol 3-phosphate + CTP <-> PPi + CDP-1,2-dioctadec-11-enoylglycerol  (cytosol)
   Genes: Annotated_BL225C.CDS.7272 or Annotated_BL225C.CDS.8272

192. Phosphatidylglycerol synthase (n-C18:1) (rxn09114_c0), EC 2.7.8.5
   CDP-1,2-dioctadec-11-enoylglycerol + Glycerol-3-phosphate <-> CMP + Phosphatidylglycerophosphate dioctadec-11-enoyl  (cytosol)
   Genes: Annotated_BL225C.CDS.7270 or Annotated_BL225C.CDS.7936

193. phosphatidylglycerol phosphate phosphatase (n-C18:1) (rxn09107_c0), EC 3.1.3.27
   H2O + Phosphatidylglycerophosphate dioctadec-11-enoyl -> Phosphatidylglycerol dioctadec-11-enoyl + H+ + Phosphate  (cytosol)
   Genes: Annotated_BL225C.CDS.10213

194. Phosphatidylserine syntase (n-C18:1) (rxn09211_c0), EC 2.7.8.8
   L-Serine + CDP-1,2-dioctadec-11-enoylglycerol -> H+ + CMP + phosphatidylserine dioctadec-11-enoyl  (cytosol)
   Genes: Annotated_BL225C.CDS.7888 or (Annotated_BL225C.CDS.4598)

195. Phosphatidylserine decarboxylase (n-C18:1) (rxn09203_c0), EC 4.1.1.65
   2 H+ + phosphatidylserine dioctadec-11-enoyl <-> phosphatidylethanolamine dioctadec-11-enoyl + CO2  (cytosol)
   Genes: Annotated_BL225C.CDS.7887

196. phosphatidylethanolamine methylation (rxnMMPE)
   phosphatidylethanolamine dioctadec-11-enoyl + S-Adenosyl-L-methionine <-> S-Adenosyl-homocysteine + cpdMMPE  (cytosol)
   Genes: Annotated_BL225C.CDS.10575

197. monomethylphosphatidylethanolamine methylation (rxnDMPE)
   S-Adenosyl-L-methionine + cpdMMPE <-> S-Adenosyl-homocysteine + cpdDMPE  (cytosol)
   Genes: Annotated_BL225C.CDS.10575

198. dimethylphosphatidylethanolamine methylation (rxnPC)
   S-Adenosyl-L-methionine + cpdDMPE <-> Lecithin + S-Adenosyl-homocysteine  (cytosol)
   Genes: Annotated_BL225C.CDS.10575

199. S-adenosyl-L-methionine:(E)-prop-1-ene-1,2,3-tricarboxylate (rxn04016_c0), EC 2.1.1.144
   S-Adenosyl-L-methionine + trans-Aconitate <-> S-Adenosyl-homocysteine + (E)-3-(Methoxycarbonyl)pent-2-enedioate  (cytosol)
   Genes: Annotated_BL225C.CDS.7724

200. S-adenosyl-L-methionine:cobalt-factor-II C20-methyltransferase (rxn04046_c0), EC 2.1.1.151
   S-Adenosyl-L-methionine + Cobalt-precorrin 2 <-> H+ + S-Adenosyl-homocysteine + Cobalt-precorrin 3  (cytosol)
   Genes: Annotated_BL225C.CDS.9884